# Probable lipid phosphate phosphatase PPAPDC3 (gene PPAPDC3, UniProt Q8NBV4, HMDBP07322, locus 9q34.13); also called Phosphatidic acid phosphatase type 2 domain-containing protein 3 (part 1 of 11)

Organism: Homo sapiens
Type: enzyme
Location: Membrane; Endoplasmic reticulum membrane; Multi-pass membrane protein; Nucleus envelope
General function: Involved in catalytic activity
Specific function: Plays a role as negative regulator of myoblast differentiation, in part through effects on MTOR signaling. Has no detectable enzymatic activity
Domains: PAP2 (PF01569)

## Associated metabolites
PA(16:0/16:0); PA(16:0/18:1(11Z)); PA(16:0/18:1(9Z)); PA(16:0/18:2(9Z,12Z)); PA(18:0/18:2(9Z,12Z)); PA(18:1(11Z)/18:1(11Z)); PA(18:1(11Z)/18:1(9Z)); PA(18:1(9Z)/18:1(11Z)); PA(18:1(9Z)/18:1(9Z)); PA(O-16:0/18:0); PA(P-16:0/18:2(9Z,12Z)); PA(O-20:4(5Z,8Z,11Z,14Z)/2:0); PA(10:0/13:0); PA(10:0/17:0); PA(10:0/18:1(12Z)-2OH(9,10)); PA(10:0/18:1(12Z)-O(9S,10R)); PA(10:0/18:1(9Z)-O(12,13)); PA(10:0/18:2(10E,12Z)+=O(9)); PA(10:0/18:2(9Z,11E)+=O(13)); PA(10:0/18:3(10,12,15)-OH(9)); PA(10:0/18:3(9,11,15)-OH(13)); PA(10:0/19:0); PA(10:0/20:3(5Z,11Z,14Z)-O(8,9)); PA(10:0/20:3(5Z,8Z,11Z)-O(14R,15S)); PA(10:0/20:3(5Z,8Z,14Z)-O(11S,12R)); PA(10:0/20:3(6,8,11)-OH(5)); PA(10:0/20:3(8Z,11Z,14Z)-2OH(5,6)); PA(10:0/20:3(8Z,11Z,14Z)-O(5,6)); PA(10:0/20:4(5E,8Z,12Z,14Z)-OH(11R)); PA(10:0/20:4(5Z,7E,11Z,14Z)-OH(9)); PA(10:0/20:4(5Z,8Z,10E,14Z)-OH(12S)); PA(10:0/20:4(5Z,8Z,11Z,13E)+=O(15)); PA(10:0/20:4(5Z,8Z,11Z,13E)-OH(15S)); PA(10:0/20:4(5Z,8Z,11Z,14Z)-OH(16R)); PA(10:0/20:4(5Z,8Z,11Z,14Z)-OH(17)); PA(10:0/20:4(5Z,8Z,11Z,14Z)-OH(18R)); PA(10:0/20:4(5Z,8Z,11Z,14Z)-OH(19S)); PA(10:0/20:4(5Z,8Z,11Z,14Z)-OH(20)); PA(10:0/20:4(6E,8Z,11Z,13E)-2OH(5S,15S)); PA(10:0/20:4(6E,8Z,11Z,14Z)+=O(5)); PA(10:0/20:4(6E,8Z,11Z,14Z)-OH(5S)); PA(10:0/20:4(6Z,8E,10E,14Z)-2OH(5S,12R)); PA(10:0/20:4(7E,9E,11Z,13E)-3OH(5S,6R,15S)); PA(10:0/20:4(8Z,11Z,14Z,17Z)-2OH(5S,6R)); PA(10:0/20:5(5Z,8Z,10E,14Z,17Z)-OH(12)); PA(10:0/20:5(5Z,8Z,11Z,14Z,16E)-OH(18)); PA(10:0/20:5(5Z,8Z,11Z,14Z,16E)-OH(18R)); PA(10:0/20:5(6E,8Z,11Z,14Z,17Z)-OH(5)); PA(10:0/20:5(7Z,9Z,11E,13E,17Z)-3OH(5,6,15)); PA(10:0/21:0); PA(10:0/22:0); PA(10:0/22:5(4Z,7Z,10Z,13Z,19Z)-O(16,17)); PA(10:0/22:6(4Z,7Z,10Z,12E,16Z,19Z)-OH(14)); PA(10:0/22:6(4Z,7Z,10Z,13E,15E,19Z)-OH(17)); PA(10:0/22:6(4Z,7Z,11E,13Z,15E,19Z)-2OH(10S,17)); PA(10:0/22:6(4Z,8Z,10Z,13Z,16Z,19Z)-OH(7)); PA(10:0/22:6(5Z,7Z,10Z,13Z,16Z,19Z)-OH(4)); PA(10:0/22:6(5Z,8E,10Z,13Z,15E,19Z)-2OH(7S, 17S)); PA(10:0/5-iso PGF2VI); PA(10:0/6 keto-PGF1alpha); PA(10:0/8:0); PA(10:0/a-13:0); PA(10:0/a-15:0); PA(10:0/a-17:0); PA(10:0/a-21:0); PA(10:0/a-25:0); PA(10:0/i-12:0); PA(10:0/i-13:0); PA(10:0/i-14:0); PA(10:0/i-15:0); PA(10:0/i-16:0); PA(10:0/i-17:0); PA(10:0/i-18:0); PA(10:0/i-19:0); PA(10:0/i-20:0); PA(10:0/i-21:0); PA(10:0/i-22:0); PA(10:0/i-24:0); PA(10:0/LTE4); PA(10:0/PGD1); PA(10:0/PGD2); PA(10:0/PGE1); PA(10:0/PGE2); PA(10:0/PGF1alpha); PA(10:0/PGF2alpha); PA(10:0/PGJ2); PA(10:0/TXB2); PA(12:0/18:1(12Z)-2OH(9,10)); PA(12:0/18:1(12Z)-O(9S,10R)); PA(12:0/18:1(9Z)-O(12,13)); PA(12:0/18:2(10E,12Z)+=O(9)); PA(12:0/18:2(9Z,11E)+=O(13)); PA(12:0/18:3(10,12,15)-OH(9)); PA(12:0/18:3(9,11,15)-OH(13)); PA(12:0/20:3(5Z,8Z,11Z)-O(14R,15S)); PA(12:0/20:3(5Z,8Z,14Z)-O(11S,12R)); PA(12:0/20:3(6,8,11)-OH(5)); PA(12:0/20:3(8Z,11Z,14Z)-2OH(5,6)); PA(12:0/20:3(8Z,11Z,14Z)-O(5,6)); PA(12:0/20:4(5E,8Z,12Z,14Z)-OH(11R)); PA(12:0/20:4(5Z,7E,11Z,14Z)-OH(9)); PA(12:0/20:4(5Z,8Z,10E,14Z)-OH(12S)); PA(12:0/20:4(5Z,8Z,11Z,13E)+=O(15)); PA(12:0/20:4(5Z,8Z,11Z,13E)-OH(15S)); PA(12:0/20:4(5Z,8Z,11Z,14Z)-OH(16R)); PA(12:0/20:4(5Z,8Z,11Z,14Z)-OH(17)); PA(12:0/20:4(5Z,8Z,11Z,14Z)-OH(18R)); PA(12:0/20:4(5Z,8Z,11Z,14Z)-OH(19S)); PA(12:0/20:4(5Z,8Z,11Z,14Z)-OH(20)); PA(12:0/20:4(6E,8Z,11Z,13E)-2OH(5S,15S)); PA(12:0/20:4(6E,8Z,11Z,14Z)+=O(5)); PA(12:0/20:4(6E,8Z,11Z,14Z)-OH(5S)); PA(12:0/20:4(6Z,8E,10E,14Z)-2OH(5S,12R)); PA(12:0/20:4(7E,9E,11Z,13E)-3OH(5S,6R,15S)); PA(12:0/20:4(8Z,11Z,14Z,17Z)-2OH(5S,6R)); PA(12:0/20:5(5Z,8Z,10E,14Z,17Z)-OH(12)); PA(12:0/20:5(5Z,8Z,11Z,14Z,16E)-OH(18)); PA(12:0/20:5(5Z,8Z,11Z,14Z,16E)-OH(18R)); PA(12:0/20:5(6E,8Z,11Z,14Z,17Z)-OH(5)); PA(12:0/20:5(7Z,9Z,11E,13E,17Z)-3OH(5,6,15)); PA(12:0/22:5(4Z,7Z,10Z,13Z,19Z)-O(16,17)); PA(12:0/22:6(4Z,7Z,10Z,12E,16Z,19Z)-OH(14)); PA(12:0/22:6(4Z,7Z,10Z,13E,15E,19Z)-OH(17)); PA(12:0/22:6(4Z,7Z,11E,13Z,15E,19Z)-2OH(10S,17)); PA(12:0/22:6(4Z,8Z,10Z,13Z,16Z,19Z)-OH(7)); PA(12:0/22:6(5Z,7Z,10Z,13Z,16Z,19Z)-OH(4)); PA(12:0/22:6(5Z,8E,10Z,13Z,15E,19Z)-2OH(7S, 17S)); PA(12:0/5-iso PGF2VI); PA(12:0/6 keto-PGF1alpha); PA(12:0/LTE4); PA(12:0/PGD1); PA(12:0/PGD2); PA(12:0/PGE1); PA(12:0/PGE2); PA(12:0/PGF1alpha); PA(12:0/PGF2alpha); PA(12:0/PGJ2); PA(12:0/TXB2); PA(13:0/18:1(12Z)-2OH(9,10)); PA(13:0/18:1(12Z)-O(9S,10R)); PA(13:0/18:1(9Z)-O(12,13)); PA(13:0/18:2(10E,12Z)+=O(9)); PA(13:0/18:2(9Z,11E)+=O(13)); PA(13:0/18:3(10,12,15)-OH(9)); PA(13:0/18:3(9,11,15)-OH(13)); PA(13:0/20:3(5Z,11Z,14Z)-O(8,9)); PA(13:0/20:3(5Z,8Z,11Z)-O(14R,15S)); PA(13:0/20:3(5Z,8Z,14Z)-O(11S,12R)); PA(13:0/20:3(6,8,11)-OH(5)); PA(13:0/20:3(8Z,11Z,14Z)-2OH(5,6)); PA(13:0/20:3(8Z,11Z,14Z)-O(5,6)); PA(13:0/20:4(5E,8Z,12Z,14Z)-OH(11R)); PA(13:0/20:4(5Z,7E,11Z,14Z)-OH(9)); PA(13:0/20:4(5Z,8Z,10E,14Z)-OH(12S)); PA(13:0/20:4(5Z,8Z,11Z,13E)+=O(15)); PA(13:0/20:4(5Z,8Z,11Z,13E)-OH(15S)); PA(13:0/20:4(5Z,8Z,11Z,14Z)-OH(16R)); PA(13:0/20:4(5Z,8Z,11Z,14Z)-OH(17)); PA(13:0/20:4(5Z,8Z,11Z,14Z)-OH(18R)); PA(13:0/20:4(5Z,8Z,11Z,14Z)-OH(19S)); PA(13:0/20:4(5Z,8Z,11Z,14Z)-OH(20)); PA(13:0/20:4(6E,8Z,11Z,13E)-2OH(5S,15S)); PA(13:0/20:4(6E,8Z,11Z,14Z)+=O(5)); PA(13:0/20:4(6E,8Z,11Z,14Z)-OH(5S)); PA(13:0/20:4(6Z,8E,10E,14Z)-2OH(5S,12R)); PA(13:0/20:4(7E,9E,11Z,13E)-3OH(5S,6R,15S)); PA(13:0/20:4(8Z,11Z,14Z,17Z)-2OH(5S,6R)); PA(13:0/20:5(5Z,8Z,10E,14Z,17Z)-OH(12)); PA(13:0/20:5(5Z,8Z,11Z,14Z,16E)-OH(18)); PA(13:0/20:5(5Z,8Z,11Z,14Z,16E)-OH(18R)); PA(13:0/20:5(6E,8Z,11Z,14Z,17Z)-OH(5)); PA(13:0/20:5(7Z,9Z,11E,13E,17Z)-3OH(5,6,15)); PA(13:0/22:5(4Z,7Z,10Z,13Z,19Z)-O(16,17)); PA(13:0/22:6(4Z,7Z,10Z,12E,16Z,19Z)-OH(14)); PA(13:0/22:6(4Z,7Z,10Z,13E,15E,19Z)-OH(17)); PA(13:0/22:6(4Z,7Z,11E,13Z,15E,19Z)-2OH(10S,17)); PA(13:0/22:6(4Z,8Z,10Z,13Z,16Z,19Z)-OH(7)); PA(13:0/22:6(5Z,7Z,10Z,13Z,16Z,19Z)-OH(4)); PA(13:0/22:6(5Z,8E,10Z,13Z,15E,19Z)-2OH(7S, 17S)); PA(13:0/5-iso PGF2VI); PA(13:0/6 keto-PGF1alpha); PA(13:0/LTE4); PA(13:0/PGD1); PA(13:0/PGD2); PA(13:0/PGE1); PA(13:0/PGE2); PA(13:0/PGF1alpha); PA(13:0/PGF2alpha); PA(13:0/PGJ2); PA(13:0/TXB2); PA(14:0/18:1(12Z)-2OH(9,10)); PA(14:0/18:1(12Z)-O(9S,10R)); PA(14:0/18:1(9Z)-O(12,13)); PA(14:0/18:2(10E,12Z)+=O(9)); PA(14:0/18:2(9Z,11E)+=O(13)); PA(14:0/18:2(9Z,12Z)); PA(14:0/18:3(10,12,15)-OH(9)); PA(14:0/18:3(6Z,9Z,12Z)); PA(14:0/18:3(9,11,15)-OH(13)); PA(14:0/18:3(9Z,12Z,15Z)); PA(14:0/18:4(6Z,9Z,12Z,15Z)); PA(14:0/20:0); PA(14:0/20:2(11Z,14Z)); PA(14:0/20:3(5Z,11Z,14Z)-O(8,9)); PA(14:0/20:3(5Z,8Z,11Z)); PA(14:0/20:3(5Z,8Z,11Z)-O(14R,15S)); PA(14:0/20:3(5Z,8Z,14Z)-O(11S,12R)); PA(14:0/20:3(6,8,11)-OH(5)); PA(14:0/20:3(8Z,11Z,14Z)); PA(14:0/20:3(8Z,11Z,14Z)-2OH(5,6)); PA(14:0/20:3(8Z,11Z,14Z)-O(5,6)); PA(14:0/20:4(5E,8Z,12Z,14Z)-OH(11R)); PA(14:0/20:4(5Z,7E,11Z,14Z)-OH(9)); PA(14:0/20:4(5Z,8Z,10E,14Z)-OH(12S)); PA(14:0/20:4(5Z,8Z,11Z,13E)+=O(15)); PA(14:0/20:4(5Z,8Z,11Z,13E)-OH(15S)); PA(14:0/20:4(5Z,8Z,11Z,14Z)); PA(14:0/20:4(5Z,8Z,11Z,14Z)-OH(16R)); PA(14:0/20:4(5Z,8Z,11Z,14Z)-OH(17)); PA(14:0/20:4(5Z,8Z,11Z,14Z)-OH(18R)); PA(14:0/20:4(5Z,8Z,11Z,14Z)-OH(19S)); PA(14:0/20:4(5Z,8Z,11Z,14Z)-OH(20)); PA(14:0/20:4(6E,8Z,11Z,13E)-2OH(5S,15S)); PA(14:0/20:4(6E,8Z,11Z,14Z)+=O(5)); PA(14:0/20:4(6E,8Z,11Z,14Z)-OH(5S)); PA(14:0/20:4(6Z,8E,10E,14Z)-2OH(5S,12R)); PA(14:0/20:4(7E,9E,11Z,13E)-3OH(5S,6R,15S)); PA(14:0/20:4(8Z,11Z,14Z,17Z)); PA(14:0/20:4(8Z,11Z,14Z,17Z)-2OH(5S,6R)); PA(14:0/20:5(5Z,8Z,10E,14Z,17Z)-OH(12)); PA(14:0/20:5(5Z,8Z,11Z,14Z,16E)-OH(18)); PA(14:0/20:5(5Z,8Z,11Z,14Z,16E)-OH(18R)); PA(14:0/20:5(5Z,8Z,11Z,14Z,17Z)); PA(14:0/20:5(6E,8Z,11Z,14Z,17Z)-OH(5)); PA(14:0/20:5(7Z,9Z,11E,13E,17Z)-3OH(5,6,15)); PA(14:0/22:0); PA(14:0/22:1(13Z)); PA(14:0/22:2(13Z,16Z)); PA(14:0/22:4(7Z,10Z,13Z,16Z)); PA(14:0/22:5(4Z,7Z,10Z,13Z,16Z)); PA(14:0/22:5(4Z,7Z,10Z,13Z,19Z)-O(16,17)); PA(14:0/22:5(7Z,10Z,13Z,16Z,19Z)); PA(14:0/22:6(4Z,7Z,10Z,12E,16Z,19Z)-OH(14)); PA(14:0/22:6(4Z,7Z,10Z,13E,15E,19Z)-OH(17)); PA(14:0/22:6(4Z,7Z,10Z,13Z,16Z,19Z)); PA(14:0/22:6(4Z,7Z,11E,13Z,15E,19Z)-2OH(10S,17)); PA(14:0/22:6(4Z,8Z,10Z,13Z,16Z,19Z)-OH(7)); PA(14:0/22:6(5Z,7Z,10Z,13Z,16Z,19Z)-OH(4)); PA(14:0/22:6(5Z,8E,10Z,13Z,15E,19Z)-2OH(7S, 17S)); PA(14:0/24:0); PA(14:0/24:1(15Z)); PA(14:0/5-iso PGF2VI); PA(14:0/6 keto-PGF1alpha); PA(14:0/LTE4); PA(14:0/PGD1); PA(14:0/PGD2); PA(14:0/PGE1); PA(14:0/PGE2); PA(14:0/PGF1alpha); PA(14:0/PGF2alpha); PA(14:0/PGJ2); PA(14:0/TXB2); PA(14:1(9Z)/14:0); PA(14:1(9Z)/18:1(12Z)-2OH(9,10)); PA(14:1(9Z)/18:1(12Z)-O(9S,10R)); PA(14:1(9Z)/18:1(9Z)-O(12,13)); PA(14:1(9Z)/18:2(10E,12Z)+=O(9)); PA(14:1(9Z)/18:2(9Z,11E)+=O(13)); PA(14:1(9Z)/18:2(9Z,12Z)); PA(14:1(9Z)/18:3(10,12,15)-OH(9)); PA(14:1(9Z)/18:3(6Z,9Z,12Z)); PA(14:1(9Z)/18:3(9,11,15)-OH(13)); PA(14:1(9Z)/18:3(9Z,12Z,15Z)); PA(14:1(9Z)/18:4(6Z,9Z,12Z,15Z)); PA(14:1(9Z)/20:2(11Z,14Z)); PA(14:1(9Z)/20:3(5Z,11Z,14Z)-O(8,9)); PA(14:1(9Z)/20:3(5Z,8Z,11Z)); PA(14:1(9Z)/20:3(5Z,8Z,11Z)-O(14R,15S)); PA(14:1(9Z)/20:3(5Z,8Z,14Z)-O(11S,12R)); PA(14:1(9Z)/20:3(6,8,11)-OH(5)); PA(14:1(9Z)/20:3(8Z,11Z,14Z)); PA(14:1(9Z)/20:3(8Z,11Z,14Z)-2OH(5,6)); PA(14:1(9Z)/20:3(8Z,11Z,14Z)-O(5,6)); PA(14:1(9Z)/20:4(5E,8Z,12Z,14Z)-OH(11R)); PA(14:1(9Z)/20:4(5Z,7E,11Z,14Z)-OH(9)); PA(14:1(9Z)/20:4(5Z,8Z,10E,14Z)-OH(12S)); PA(14:1(9Z)/20:4(5Z,8Z,11Z,13E)+=O(15)); PA(14:1(9Z)/20:4(5Z,8Z,11Z,13E)-OH(15S)); PA(14:1(9Z)/20:4(5Z,8Z,11Z,14Z)); PA(14:1(9Z)/20:4(5Z,8Z,11Z,14Z)-OH(16R)); PA(14:1(9Z)/20:4(5Z,8Z,11Z,14Z)-OH(17)); PA(14:1(9Z)/20:4(5Z,8Z,11Z,14Z)-OH(18R)); PA(14:1(9Z)/20:4(5Z,8Z,11Z,14Z)-OH(19S)); PA(14:1(9Z)/20:4(5Z,8Z,11Z,14Z)-OH(20)); PA(14:1(9Z)/20:4(6E,8Z,11Z,13E)-2OH(5S,15S)); PA(14:1(9Z)/20:4(6E,8Z,11Z,14Z)+=O(5)); PA(14:1(9Z)/20:4(6E,8Z,11Z,14Z)-OH(5S)); PA(14:1(9Z)/20:4(6Z,8E,10E,14Z)-2OH(5S,12R)); PA(14:1(9Z)/20:4(7E,9E,11Z,13E)-3OH(5S,6R,15S)); PA(14:1(9Z)/20:4(8Z,11Z,14Z,17Z)); PA(14:1(9Z)/20:4(8Z,11Z,14Z,17Z)-2OH(5S,6R)); PA(14:1(9Z)/20:5(5Z,8Z,10E,14Z,17Z)-OH(12)); PA(14:1(9Z)/20:5(5Z,8Z,11Z,14Z,16E)-OH(18)); PA(14:1(9Z)/20:5(5Z,8Z,11Z,14Z,16E)-OH(18R)); PA(14:1(9Z)/20:5(5Z,8Z,11Z,14Z,17Z)); PA(14:1(9Z)/20:5(6E,8Z,11Z,14Z,17Z)-OH(5)); PA(14:1(9Z)/20:5(7Z,9Z,11E,13E,17Z)-3OH(5,6,15)); PA(14:1(9Z)/22:1(13Z)); PA(14:1(9Z)/22:2(13Z,16Z)); PA(14:1(9Z)/22:4(7Z,10Z,13Z,16Z)); PA(14:1(9Z)/22:5(4Z,7Z,10Z,13Z,16Z)); PA(14:1(9Z)/22:5(4Z,7Z,10Z,13Z,19Z)-O(16,17)); PA(14:1(9Z)/22:5(7Z,10Z,13Z,16Z,19Z)); PA(14:1(9Z)/22:6(4Z,7Z,10Z,12E,16Z,19Z)-OH(14)); PA(14:1(9Z)/22:6(4Z,7Z,10Z,13E,15E,19Z)-OH(17)); PA(14:1(9Z)/22:6(4Z,7Z,10Z,13Z,16Z,19Z)); PA(14:1(9Z)/22:6(4Z,7Z,11E,13Z,15E,19Z)-2OH(10S,17)); PA(14:1(9Z)/22:6(4Z,8Z,10Z,13Z,16Z,19Z)-OH(7)); PA(14:1(9Z)/22:6(5Z,7Z,10Z,13Z,16Z,19Z)-OH(4)); PA(14:1(9Z)/22:6(5Z,8E,10Z,13Z,15E,19Z)-2OH(7S, 17S)); PA(14:1(9Z)/24:0); PA(14:1(9Z)/24:1(15Z)); PA(14:1(9Z)/5-iso PGF2VI); PA(14:1(9Z)/6 keto-PGF1alpha); PA(14:1(9Z)/LTE4); PA(14:1(9Z)/PGD1); PA(14:1(9Z)/PGD2); PA(14:1(9Z)/PGE1); PA(14:1(9Z)/PGE2); PA(14:1(9Z)/PGF1alpha); PA(14:1(9Z)/PGF2alpha); PA(14:1(9Z)/PGJ2); PA(14:1(9Z)/TXB2); PA(15:0/14:0); PA(15:0/14:1(9Z)); PA(15:0/18:0); PA(15:0/18:1(12Z)-2OH(9,10)); PA(15:0/18:1(12Z)-O(9S,10R)); PA(15:0/18:1(9Z)-O(12,13)); PA(15:0/18:2(10E,12Z)+=O(9)); PA(15:0/18:2(9Z,11E)+=O(13)); PA(15:0/18:2(9Z,12Z)); PA(15:0/18:3(10,12,15)-OH(9)); PA(15:0/18:3(6Z,9Z,12Z)); PA(15:0/18:3(9,11,15)-OH(13)); PA(15:0/18:3(9Z,12Z,15Z)); PA(15:0/18:4(6Z,9Z,12Z,15Z)); PA(15:0/20:0); PA(15:0/20:2(11Z,14Z)); PA(15:0/20:3(5Z,11Z,14Z)-O(8,9)); PA(15:0/20:3(5Z,8Z,11Z)); PA(15:0/20:3(5Z,8Z,11Z)-O(14R,15S)); PA(15:0/20:3(5Z,8Z,14Z)-O(11S,12R)); PA(15:0/20:3(6,8,11)-OH(5)); PA(15:0/20:3(8Z,11Z,14Z)); PA(15:0/20:3(8Z,11Z,14Z)-2OH(5,6)); PA(15:0/20:3(8Z,11Z,14Z)-O(5,6)); PA(15:0/20:4(5E,8Z,12Z,14Z)-OH(11R)); PA(15:0/20:4(5Z,7E,11Z,14Z)-OH(9)); PA(15:0/20:4(5Z,8Z,10E,14Z)-OH(12S)); PA(15:0/20:4(5Z,8Z,11Z,13E)+=O(15)); PA(15:0/20:4(5Z,8Z,11Z,13E)-OH(15S)); PA(15:0/20:4(5Z,8Z,11Z,14Z)); PA(15:0/20:4(5Z,8Z,11Z,14Z)-OH(16R)); PA(15:0/20:4(5Z,8Z,11Z,14Z)-OH(17)); PA(15:0/20:4(5Z,8Z,11Z,14Z)-OH(18R)); PA(15:0/20:4(5Z,8Z,11Z,14Z)-OH(19S)); PA(15:0/20:4(5Z,8Z,11Z,14Z)-OH(20)); PA(15:0/20:4(6E,8Z,11Z,13E)-2OH(5S,15S)); PA(15:0/20:4(6E,8Z,11Z,14Z)+=O(5)); PA(15:0/20:4(6E,8Z,11Z,14Z)-OH(5S)); PA(15:0/20:4(6Z,8E,10E,14Z)-2OH(5S,12R)); PA(15:0/20:4(7E,9E,11Z,13E)-3OH(5S,6R,15S)); PA(15:0/20:4(8Z,11Z,14Z,17Z)); PA(15:0/20:4(8Z,11Z,14Z,17Z)-2OH(5S,6R)); PA(15:0/20:5(5Z,8Z,10E,14Z,17Z)-OH(12)); PA(15:0/20:5(5Z,8Z,11Z,14Z,16E)-OH(18)); PA(15:0/20:5(5Z,8Z,11Z,14Z,16E)-OH(18R)); PA(15:0/20:5(5Z,8Z,11Z,14Z,17Z)); PA(15:0/20:5(6E,8Z,11Z,14Z,17Z)-OH(5)); PA(15:0/20:5(7Z,9Z,11E,13E,17Z)-3OH(5,6,15)); PA(15:0/22:0); PA(15:0/22:1(13Z)); PA(15:0/22:2(13Z,16Z)); PA(15:0/22:4(7Z,10Z,13Z,16Z)); PA(15:0/22:5(4Z,7Z,10Z,13Z,16Z)); PA(15:0/22:5(4Z,7Z,10Z,13Z,19Z)-O(16,17)); PA(15:0/22:5(7Z,10Z,13Z,16Z,19Z)); PA(15:0/22:6(4Z,7Z,10Z,12E,16Z,19Z)-OH(14)); PA(15:0/22:6(4Z,7Z,10Z,13E,15E,19Z)-OH(17)); PA(15:0/22:6(4Z,7Z,10Z,13Z,16Z,19Z)); PA(15:0/22:6(4Z,7Z,11E,13Z,15E,19Z)-2OH(10S,17)); PA(15:0/22:6(4Z,8Z,10Z,13Z,16Z,19Z)-OH(7)); PA(15:0/22:6(5Z,7Z,10Z,13Z,16Z,19Z)-OH(4)); PA(15:0/22:6(5Z,8E,10Z,13Z,15E,19Z)-2OH(7S, 17S)); PA(15:0/24:0); PA(15:0/24:1(15Z)); PA(15:0/5-iso PGF2VI); PA(15:0/6 keto-PGF1alpha); PA(15:0/LTE4); PA(15:0/PGD1); PA(15:0/PGD2); PA(15:0/PGE1); PA(15:0/PGE2); PA(15:0/PGF1alpha); PA(15:0/PGF2alpha); PA(15:0/PGJ2); PA(15:0/TXB2); PA(16:0/14:0); PA(16:0/14:1(9Z)); PA(16:0/15:0); PA(16:0/18:1(12Z)-2OH(9,10)); PA(16:0/18:1(12Z)-O(9S,10R)); PA(16:0/18:1(9Z)-O(12,13)); PA(16:0/18:2(10E,12Z)+=O(9)); PA(16:0/18:2(9Z,11E)+=O(13)); PA(16:0/18:3(10,12,15)-OH(9)); PA(16:0/18:3(6Z,9Z,12Z)); PA(16:0/18:3(9,11,15)-OH(13)); PA(16:0/18:3(9Z,12Z,15Z)); PA(16:0/18:4(6Z,9Z,12Z,15Z)); PA(16:0/20:0); PA(16:0/20:2(11Z,14Z)); PA(16:0/20:3(5Z,11Z,14Z)-O(8,9)); PA(16:0/20:3(5Z,8Z,11Z)); PA(16:0/20:3(5Z,8Z,11Z)-O(14R,15S)); PA(16:0/20:3(5Z,8Z,14Z)-O(11S,12R)); PA(16:0/20:3(6,8,11)-OH(5)); PA(16:0/20:3(8Z,11Z,14Z)); PA(16:0/20:3(8Z,11Z,14Z)-2OH(5,6)); PA(16:0/20:3(8Z,11Z,14Z)-O(5,6)); PA(16:0/20:4(5E,8Z,12Z,14Z)-OH(11R)); PA(16:0/20:4(5Z,7E,11Z,14Z)-OH(9)); PA(16:0/20:4(5Z,8Z,10E,14Z)-OH(12S)); PA(16:0/20:4(5Z,8Z,11Z,13E)+=O(15)); PA(16:0/20:4(5Z,8Z,11Z,13E)-OH(15S)); PA(16:0/20:4(5Z,8Z,11Z,14Z)); PA(16:0/20:4(5Z,8Z,11Z,14Z)-OH(16R)); PA(16:0/20:4(5Z,8Z,11Z,14Z)-OH(17)); PA(16:0/20:4(5Z,8Z,11Z,14Z)-OH(18R)); PA(16:0/20:4(5Z,8Z,11Z,14Z)-OH(19S)); PA(16:0/20:4(5Z,8Z,11Z,14Z)-OH(20)); PA(16:0/20:4(6E,8Z,11Z,13E)-2OH(5S,15S)); PA(16:0/20:4(6E,8Z,11Z,14Z)+=O(5)); PA(16:0/20:4(6E,8Z,11Z,14Z)-OH(5S)); PA(16:0/20:4(6Z,8E,10E,14Z)-2OH(5S,12R)); PA(16:0/20:4(7E,9E,11Z,13E)-3OH(5S,6R,15S)); PA(16:0/20:4(8Z,11Z,14Z,17Z)); PA(16:0/20:4(8Z,11Z,14Z,17Z)-2OH(5S,6R)); PA(16:0/20:5(5Z,8Z,10E,14Z,17Z)-OH(12)); PA(16:0/20:5(5Z,8Z,11Z,14Z,16E)-OH(18)); PA(16:0/20:5(5Z,8Z,11Z,14Z,16E)-OH(18R)); PA(16:0/20:5(5Z,8Z,11Z,14Z,17Z)); PA(16:0/20:5(6E,8Z,11Z,14Z,17Z)-OH(5)); PA(16:0/20:5(7Z,9Z,11E,13E,17Z)-3OH(5,6,15)); PA(16:0/22:0); PA(16:0/22:1(13Z)); PA(16:0/22:2(13Z,16Z)); PA(16:0/22:4(7Z,10Z,13Z,16Z)); PA(16:0/22:5(4Z,7Z,10Z,13Z,16Z)); PA(16:0/22:5(4Z,7Z,10Z,13Z,19Z)-O(16,17)); PA(16:0/22:5(7Z,10Z,13Z,16Z,19Z)); PA(16:0/22:6(4Z,7Z,10Z,12E,16Z,19Z)-OH(14)); PA(16:0/22:6(4Z,7Z,10Z,13E,15E,19Z)-OH(17)); PA(16:0/22:6(4Z,7Z,10Z,13Z,16Z,19Z)); PA(16:0/22:6(4Z,7Z,11E,13Z,15E,19Z)-2OH(10S,17)); PA(16:0/22:6(4Z,8Z,10Z,13Z,16Z,19Z)-OH(7)); PA(16:0/22:6(5Z,7Z,10Z,13Z,16Z,19Z)-OH(4)); PA(16:0/22:6(5Z,8E,10Z,13Z,15E,19Z)-2OH(7S, 17S)); PA(16:0/24:0); PA(16:0/24:1(15Z)); PA(16:0/5-iso PGF2VI); PA(16:0/6 keto-PGF1alpha); PA(16:0/LTE4); PA(16:0/PGD1); PA(16:0/PGD2); PA(16:0/PGE1); PA(16:0/PGE2); PA(16:0/PGF1alpha); PA(16:0/PGF2alpha); PA(16:0/PGJ2); PA(16:0/TXB2); PA(16:1(9Z)/14:0); PA(16:1(9Z)/14:1(9Z)); PA(16:1(9Z)/15:0); PA(16:1(9Z)/16:0); PA(16:1(9Z)/18:1(12Z)-2OH(9,10)); PA(16:1(9Z)/18:1(12Z)-O(9S,10R)); PA(16:1(9Z)/18:1(9Z)-O(12,13)); PA(16:1(9Z)/18:2(10E,12Z)+=O(9)); PA(16:1(9Z)/18:2(9Z,11E)+=O(13)); PA(16:1(9Z)/18:2(9Z,12Z)); PA(16:1(9Z)/18:3(10,12,15)-OH(9)); PA(16:1(9Z)/18:3(6Z,9Z,12Z)); PA(16:1(9Z)/18:3(9,11,15)-OH(13)); PA(16:1(9Z)/18:3(9Z,12Z,15Z)); PA(16:1(9Z)/18:4(6Z,9Z,12Z,15Z)); PA(16:1(9Z)/20:2(11Z,14Z)); PA(16:1(9Z)/20:3(5Z,11Z,14Z)-O(8,9)); PA(16:1(9Z)/20:3(5Z,8Z,11Z)); PA(16:1(9Z)/20:3(5Z,8Z,11Z)-O(14R,15S)); PA(16:1(9Z)/20:3(5Z,8Z,14Z)-O(11S,12R)); PA(16:1(9Z)/20:3(6,8,11)-OH(5)); PA(16:1(9Z)/20:3(8Z,11Z,14Z)); PA(16:1(9Z)/20:3(8Z,11Z,14Z)-2OH(5,6)); PA(16:1(9Z)/20:3(8Z,11Z,14Z)-O(5,6)); PA(16:1(9Z)/20:4(5E,8Z,12Z,14Z)-OH(11R)); PA(16:1(9Z)/20:4(5Z,7E,11Z,14Z)-OH(9)); PA(16:1(9Z)/20:4(5Z,8Z,10E,14Z)-OH(12S)); PA(16:1(9Z)/20:4(5Z,8Z,11Z,13E)+=O(15)); PA(16:1(9Z)/20:4(5Z,8Z,11Z,13E)-OH(15S)); PA(16:1(9Z)/20:4(5Z,8Z,11Z,14Z)); PA(16:1(9Z)/20:4(5Z,8Z,11Z,14Z)-OH(16R)); PA(16:1(9Z)/20:4(5Z,8Z,11Z,14Z)-OH(17)); PA(16:1(9Z)/20:4(5Z,8Z,11Z,14Z)-OH(18R)); PA(16:1(9Z)/20:4(5Z,8Z,11Z,14Z)-OH(19S)); PA(16:1(9Z)/20:4(5Z,8Z,11Z,14Z)-OH(20)); PA(16:1(9Z)/20:4(6E,8Z,11Z,13E)-2OH(5S,15S)); PA(16:1(9Z)/20:4(6E,8Z,11Z,14Z)+=O(5)); PA(16:1(9Z)/20:4(6E,8Z,11Z,14Z)-OH(5S)); PA(16:1(9Z)/20:4(6Z,8E,10E,14Z)-2OH(5S,12R)); PA(16:1(9Z)/20:4(7E,9E,11Z,13E)-3OH(5S,6R,15S)); PA(16:1(9Z)/20:4(8Z,11Z,14Z,17Z)); PA(16:1(9Z)/20:4(8Z,11Z,14Z,17Z)-2OH(5S,6R)); PA(16:1(9Z)/20:5(5Z,8Z,10E,14Z,17Z)-OH(12)); PA(16:1(9Z)/20:5(5Z,8Z,11Z,14Z,16E)-OH(18)); PA(16:1(9Z)/20:5(5Z,8Z,11Z,14Z,16E)-OH(18R)); PA(16:1(9Z)/20:5(5Z,8Z,11Z,14Z,17Z)); PA(16:1(9Z)/20:5(6E,8Z,11Z,14Z,17Z)-OH(5)); PA(16:1(9Z)/20:5(7Z,9Z,11E,13E,17Z)-3OH(5,6,15)); PA(16:1(9Z)/22:0); PA(16:1(9Z)/22:1(13Z)); PA(16:1(9Z)/22:2(13Z,16Z)); PA(16:1(9Z)/22:4(7Z,10Z,13Z,16Z)); PA(16:1(9Z)/22:5(4Z,7Z,10Z,13Z,16Z)); PA(16:1(9Z)/22:5(4Z,7Z,10Z,13Z,19Z)-O(16,17)); PA(16:1(9Z)/22:5(7Z,10Z,13Z,16Z,19Z)); PA(16:1(9Z)/22:6(4Z,7Z,10Z,12E,16Z,19Z)-OH(14)); PA(16:1(9Z)/22:6(4Z,7Z,10Z,13E,15E,19Z)-OH(17)); PA(16:1(9Z)/22:6(4Z,7Z,10Z,13Z,16Z,19Z)); PA(16:1(9Z)/22:6(4Z,7Z,11E,13Z,15E,19Z)-2OH(10S,17)); PA(16:1(9Z)/22:6(4Z,8Z,10Z,13Z,16Z,19Z)-OH(7)); PA(16:1(9Z)/22:6(5Z,7Z,10Z,13Z,16Z,19Z)-OH(4)); PA(16:1(9Z)/22:6(5Z,8E,10Z,13Z,15E,19Z)-2OH(7S, 17S)); PA(16:1(9Z)/24:0); PA(16:1(9Z)/24:1(15Z)); PA(16:1(9Z)/5-iso PGF2VI); PA(16:1(9Z)/6 keto-PGF1alpha); PA(16:1(9Z)/LTE4); PA(16:1(9Z)/PGD1); PA(16:1(9Z)/PGD2); PA(16:1(9Z)/PGE1); PA(16:1(9Z)/PGE2); PA(16:1(9Z)/PGF1alpha); PA(16:1(9Z)/PGF2alpha); PA(16:1(9Z)/PGJ2); PA(16:1(9Z)/TXB2); PA(17:0/18:1(12Z)-2OH(9,10)); PA(17:0/18:1(12Z)-O(9S,10R)); PA(17:0/18:1(9Z)-O(12,13)); PA(17:0/18:2(10E,12Z)+=O(9)); PA(17:0/18:2(9Z,11E)+=O(13)); PA(17:0/18:3(10,12,15)-OH(9)); PA(17:0/18:3(9,11,15)-OH(13)); PA(17:0/20:3(5Z,11Z,14Z)-O(8,9)); PA(17:0/20:3(5Z,8Z,11Z)-O(14R,15S)); PA(17:0/20:3(5Z,8Z,14Z)-O(11S,12R)); PA(17:0/20:3(6,8,11)-OH(5)); PA(17:0/20:3(8Z,11Z,14Z)-2OH(5,6)); PA(17:0/20:3(8Z,11Z,14Z)-O(5,6)); PA(17:0/20:4(5E,8Z,12Z,14Z)-OH(11R)); PA(17:0/20:4(5Z,7E,11Z,14Z)-OH(9)); PA(17:0/20:4(5Z,8Z,10E,14Z)-OH(12S)); PA(17:0/20:4(5Z,8Z,11Z,13E)+=O(15)); PA(17:0/20:4(5Z,8Z,11Z,13E)-OH(15S)); PA(17:0/20:4(5Z,8Z,11Z,14Z)-OH(16R)); PA(17:0/20:4(5Z,8Z,11Z,14Z)-OH(17)); PA(17:0/20:4(5Z,8Z,11Z,14Z)-OH(18R)); PA(17:0/20:4(5Z,8Z,11Z,14Z)-OH(19S)); PA(17:0/20:4(5Z,8Z,11Z,14Z)-OH(20)); PA(17:0/20:4(6E,8Z,11Z,13E)-2OH(5S,15S)); PA(17:0/20:4(6E,8Z,11Z,14Z)+=O(5)); PA(17:0/20:4(6E,8Z,11Z,14Z)-OH(5S)); PA(17:0/20:4(6Z,8E,10E,14Z)-2OH(5S,12R)); PA(17:0/20:4(7E,9E,11Z,13E)-3OH(5S,6R,15S)); PA(17:0/20:4(8Z,11Z,14Z,17Z)-2OH(5S,6R)); PA(17:0/20:5(5Z,8Z,10E,14Z,17Z)-OH(12)); PA(17:0/20:5(5Z,8Z,11Z,14Z,16E)-OH(18)); PA(17:0/20:5(5Z,8Z,11Z,14Z,16E)-OH(18R)); PA(17:0/20:5(6E,8Z,11Z,14Z,17Z)-OH(5)); PA(17:0/20:5(7Z,9Z,11E,13E,17Z)-3OH(5,6,15)); PA(17:0/22:5(4Z,7Z,10Z,13Z,19Z)-O(16,17)); PA(17:0/22:6(4Z,7Z,10Z,12E,16Z,19Z)-OH(14)); PA(17:0/22:6(4Z,7Z,10Z,13E,15E,19Z)-OH(17)); PA(17:0/22:6(4Z,7Z,11E,13Z,15E,19Z)-2OH(10S,17)); PA(17:0/22:6(4Z,8Z,10Z,13Z,16Z,19Z)-OH(7)); PA(17:0/22:6(5Z,7Z,10Z,13Z,16Z,19Z)-OH(4)); PA(17:0/22:6(5Z,8E,10Z,13Z,15E,19Z)-2OH(7S, 17S)); PA(17:0/5-iso PGF2VI); PA(17:0/6 keto-PGF1alpha); PA(17:0/LTE4); PA(17:0/PGD1); PA(17:0/PGD2); PA(17:0/PGE1); PA(17:0/PGE2); PA(17:0/PGF1alpha); PA(17:0/PGF2alpha); PA(17:0/PGJ2); PA(17:0/TXB2); PA(18:0/14:0); PA(18:0/14:1(9Z)); PA(18:0/15:0); PA(18:0/16:0); PA(18:0/16:1(9Z)); PA(18:0/18:1(12Z)-2OH(9,10)); PA(18:0/18:1(12Z)-O(9S,10R)); PA(18:0/18:1(9Z)-O(12,13)); PA(18:0/18:2(10E,12Z)+=O(9)); PA(18:0/18:2(9Z,11E)+=O(13)); PA(18:0/18:3(10,12,15)-OH(9)); PA(18:0/18:3(6Z,9Z,12Z)); PA(18:0/18:3(9,11,15)-OH(13)); PA(18:0/18:3(9Z,12Z,15Z)); PA(18:0/18:4(6Z,9Z,12Z,15Z)); PA(18:0/20:0); PA(18:0/20:1(11Z)); PA(18:0/20:2(11Z,14Z)); PA(18:0/20:3(5Z,11Z,14Z)-O(8,9)); PA(18:0/20:3(5Z,8Z,11Z)); PA(18:0/20:3(5Z,8Z,11Z)-O(14R,15S)); PA(18:0/20:3(5Z,8Z,14Z)-O(11S,12R)); PA(18:0/20:3(6,8,11)-OH(5)); PA(18:0/20:3(8Z,11Z,14Z)); PA(18:0/20:3(8Z,11Z,14Z)-2OH(5,6)); PA(18:0/20:3(8Z,11Z,14Z)-O(5,6)); PA(18:0/20:4(5E,8Z,12Z,14Z)-OH(11R)); PA(18:0/20:4(5Z,7E,11Z,14Z)-OH(9)); PA(18:0/20:4(5Z,8Z,10E,14Z)-OH(12S)); PA(18:0/20:4(5Z,8Z,11Z,13E)+=O(15)); PA(18:0/20:4(5Z,8Z,11Z,13E)-OH(15S)); PA(18:0/20:4(5Z,8Z,11Z,14Z)); PA(18:0/20:4(5Z,8Z,11Z,14Z)-OH(16R)); PA(18:0/20:4(5Z,8Z,11Z,14Z)-OH(17)); PA(18:0/20:4(5Z,8Z,11Z,14Z)-OH(18R)); PA(18:0/20:4(5Z,8Z,11Z,14Z)-OH(19S)); PA(18:0/20:4(5Z,8Z,11Z,14Z)-OH(20)); PA(18:0/20:4(6E,8Z,11Z,13E)-2OH(5S,15S)); PA(18:0/20:4(6E,8Z,11Z,14Z)+=O(5)); PA(18:0/20:4(6E,8Z,11Z,14Z)-OH(5S)); PA(18:0/20:4(6Z,8E,10E,14Z)-2OH(5S,12R)); PA(18:0/20:4(7E,9E,11Z,13E)-3OH(5S,6R,15S)); PA(18:0/20:4(8Z,11Z,14Z,17Z)); PA(18:0/20:4(8Z,11Z,14Z,17Z)-2OH(5S,6R)); PA(18:0/20:5(5Z,8Z,10E,14Z,17Z)-OH(12)); PA(18:0/20:5(5Z,8Z,11Z,14Z,16E)-OH(18)); PA(18:0/20:5(5Z,8Z,11Z,14Z,16E)-OH(18R)); PA(18:0/20:5(5Z,8Z,11Z,14Z,17Z)); PA(18:0/20:5(6E,8Z,11Z,14Z,17Z)-OH(5)); PA(18:0/20:5(7Z,9Z,11E,13E,17Z)-3OH(5,6,15)); PA(18:0/22:0); PA(18:0/22:1(13Z)); PA(18:0/22:2(13Z,16Z)); PA(18:0/22:4(7Z,10Z,13Z,16Z)); PA(18:0/22:5(4Z,7Z,10Z,13Z,16Z)); PA(18:0/22:5(4Z,7Z,10Z,13Z,19Z)-O(16,17)); PA(18:0/22:5(7Z,10Z,13Z,16Z,19Z)); PA(18:0/22:6(4Z,7Z,10Z,12E,16Z,19Z)-OH(14)); PA(18:0/22:6(4Z,7Z,10Z,13E,15E,19Z)-OH(17)); PA(18:0/22:6(4Z,7Z,10Z,13Z,16Z,19Z)); PA(18:0/22:6(4Z,7Z,11E,13Z,15E,19Z)-2OH(10S,17)); PA(18:0/22:6(4Z,8Z,10Z,13Z,16Z,19Z)-OH(7)); PA(18:0/22:6(5Z,7Z,10Z,13Z,16Z,19Z)-OH(4)); PA(18:0/22:6(5Z,8E,10Z,13Z,15E,19Z)-2OH(7S, 17S)); PA(18:0/24:0); PA(18:0/24:1(15Z)); PA(18:0/5-iso PGF2VI); PA(18:0/6 keto-PGF1alpha); PA(18:0/LTE4); PA(18:0/PGD1); PA(18:0/PGD2); PA(18:0/PGE1); PA(18:0/PGE2); PA(18:0/PGF1alpha); PA(18:0/PGF2alpha); PA(18:0/PGJ2); PA(18:0/TXB2); PA(18:1(11Z)/14:0); PA(18:1(11Z)/14:1(9Z)); PA(18:1(11Z)/15:0); PA(18:1(11Z)/16:0); PA(18:1(11Z)/16:1(9Z)); PA(18:1(11Z)/18:0); PA(18:1(11Z)/18:1(12Z)-2OH(9,10)); PA(18:1(11Z)/18:1(12Z)-O(9S,10R)); PA(18:1(11Z)/18:1(9Z)-O(12,13)); PA(18:1(11Z)/18:2(10E,12Z)+=O(9)); PA(18:1(11Z)/18:2(9Z,11E)+=O(13)); PA(18:1(11Z)/18:2(9Z,12Z)); PA(18:1(11Z)/18:3(10,12,15)-OH(9)); PA(18:1(11Z)/18:3(6Z,9Z,12Z)); PA(18:1(11Z)/18:3(9,11,15)-OH(13)); PA(18:1(11Z)/18:3(9Z,12Z,15Z)); PA(18:1(11Z)/18:4(6Z,9Z,12Z,15Z)); PA(18:1(11Z)/20:0); PA(18:1(11Z)/20:1(11Z)); PA(18:1(11Z)/20:2(11Z,14Z)); PA(18:1(11Z)/20:3(5Z,11Z,14Z)-O(8,9)); PA(18:1(11Z)/20:3(5Z,8Z,11Z)); PA(18:1(11Z)/20:3(5Z,8Z,11Z)-O(14R,15S)); PA(18:1(11Z)/20:3(5Z,8Z,14Z)-O(11S,12R)); PA(18:1(11Z)/20:3(6,8,11)-OH(5)); PA(18:1(11Z)/20:3(8Z,11Z,14Z)); PA(18:1(11Z)/20:3(8Z,11Z,14Z)-2OH(5,6)); PA(18:1(11Z)/20:3(8Z,11Z,14Z)-O(5,6)); PA(18:1(11Z)/20:4(5E,8Z,12Z,14Z)-OH(11R)); PA(18:1(11Z)/20:4(5Z,7E,11Z,14Z)-OH(9)); PA(18:1(11Z)/20:4(5Z,8Z,10E,14Z)-OH(12S)); PA(18:1(11Z)/20:4(5Z,8Z,11Z,13E)+=O(15)); PA(18:1(11Z)/20:4(5Z,8Z,11Z,13E)-OH(15S)); PA(18:1(11Z)/20:4(5Z,8Z,11Z,14Z))